One subsystem of AGORA 1.03 Faecalibacterium prausnitzii A2-165, a genome-scale metabolic model of Faecalibacterium prausnitzii A2-165: 4 reactions and 1 gene.

reaction | equation | compartment | EC | gene rule | PMID
Glycochenodeoxycholate hydrolysis by bile salt hydrolase (EC 3.5.1.24) | glycochenodeoxycholate + H2O -> chenodeoxycholate + Glycine + H+ | extracellular space | - | 411483.3.peg.432 | -
Glycocholate hydrolysis by bile salt hydrolase (EC 3.5.1.24) | glycocholate + H2O -> Cholate + Glycine + H+ | extracellular space | - | 411483.3.peg.432 | -
Taurochenodeoxycholate hydrolysis by bile salt hydrolase (EC 3.5.1.24, EC 3.5.1.74) | H2O + taurochenodeoxycholate -> chenodeoxycholate + H+ + Taurine | extracellular space | - | 411483.3.peg.432 | -
Taurocholate hydrolysis by bile salt hydrolase (EC 3.5.1.24) | H2O + taurocholate -> Cholate + H+ + Taurine | extracellular space | - | 411483.3.peg.432 | -

Subsystem: Bile acid metabolism